Enterobacter_cloacae (RamanLab/Metabolic-Modelling-of-the-ISS-Microbiome): Amino sugar and nucleotide sugar metabolism
Organism: Enterobacter cloacae
4 reactions and 1 gene.
The model file names no subsystems; reactions are grouped by the subsystem or pathway that their identifiers have in BiGG, VMH, KEGG or MetaCyc, so a group may be only a fragment of its pathway.

reaction | equation | compartment | EC | gene rule | PMID
UDP-N-acetyl-D-glucosamine 4-epimerase | UDP-N-acetylglucosamine <=> UDP-N-acetyl-D-galactosamine | cytosol | 5.1.3.2, 5.1.3.7 | B1H42_04465 | -
Phosphoenolpyruvate:UDP-N-acetyl-D-glucosamine 1-carboxyvinyl-transferase | UDP-N-acetylglucosamine + Phosphoenolpyruvate => UDP-N-acetylglucosamine enolpyruvate + Phosphate | cytosol | 2.5.1.7 | - | -
UDP-N-acetylmuramate:NADP+ oxidoreductase | H+ + NADPH + UDP-N-acetylglucosamine enolpyruvate => NADP + UDP-MurNAc | cytosol | 1.1.1.158, 1.3.1.98 | - | -
N-Acetyl-D-glucosamine 1-phosphate 1,6-phosphomutase | N-Acetyl-D-glucosamine 6-phosphate => N-Acetyl-D-glucosamine1-phosphate | cytosol | 5.4.2.3 | - | -